One subsystem of GCA_025147485.1 (dienerlab/2026_strain_course), a genome-scale metabolic model of an organism or community that the file does not name: 11 reactions and 4 genes.

1. alpha-D-Glucose 1-phosphate 1,6-phosphomutase, EC 5.4.2.2
   Glucose-1-phosphate ⇌ D-glucose-6-phosphate  (cytosol)
   Genes: CP102263_1_3243

2. D-glucose-6-phosphate aldose-ketose-isomerase, EC 5.3.1.9
   D-glucose-6-phosphate ⇌ D-fructose-6-phosphate  (cytosol)
   Genes: CP102263_1_1572 or CP102263_1_3765

3. beta-D-Glucose 6-phosphate ketol-isomerase, EC 5.3.1.9
   beta-D-Glucose 6-phosphate ⇌ D-fructose-6-phosphate  (cytosol)
   Genes: CP102263_1_1572 or CP102263_1_3765

4. alpha-D-Glucose 6-phosphate ketol-isomerase, EC 5.3.1.9
   D-glucose-6-phosphate ⇌ beta-D-Glucose 6-phosphate  (cytosol)
   Genes: CP102263_1_1572 or CP102263_1_3765

5. alpha-D-glucose 1,6-phosphomutase, EC 5.4.2.2
   Glucose-1-phosphate ⇌ beta-D-Glucose 6-phosphate  (cytosol)
   Genes: CP102263_1_3243

6. D-Ribose 1,5-phosphomutase, EC 5.4.2.2
   Ribose 1-phosphate ⇌ ribose-5-phosphate  (cytosol)
   Genes: CP102263_1_3243

7. alpha-D-Hexose 1-phosphate 1,6-phosphomutase, EC 5.4.2.2
   alpha-D-Hexose 1-phosphate ⇌ alpha-D-Hexose 6-phosphate  (cytosol)
   Genes: CP102263_1_3243

8. 1,4-alpha-glucan branching enzyme (glycogen -> bglycogen), EC 2.4.1.18
   branching glycogen → Glycogen  (cytosol)
   Genes: CP102263_1_2911

9. 1,4-alpha-glucan branching enzyme, EC 2.4.1.18
   Amylose ⇌ Glycogen  (cytosol)
   Genes: CP102263_1_2911

10. D-Ribose 1,5-phosphomutase, EC 5.4.2.2
   Ribose 1-phosphate ⇌ alpha-D-Ribose 5-phosphate  (cytosol)
   Genes: CP102263_1_3243

11. alpha-D-Glucose 6-phosphate ketol-isomerase, EC 5.3.1.9
   6-O-phosphonato-alpha-D-glucopyranose ⇌ 6-O-phosphonato-beta-D-fructofuranose  (cytosol)
   Genes: CP102263_1_1572 or CP102263_1_3765

Genes: CP102263_1_1572, CP102263_1_3765, CP102263_1_3243, CP102263_1_2911

Subsystem: starch biosynthesis